Pathway: Taurine and hypotaurine metabolism - Pseudomonas sp. Lz4W
KEGG pathway pslz00430
Organism: Pseudomonas sp. Lz4W (Prokaryotes > Bacteria > other Gammaproteobacteria > Pseudomonas)
Genes are placed on KEGG's reference pathway by orthology. The organism may not use every step.
Only part of this genome's gene assignments is listed here.
Class: Metabolism > Metabolism of other amino acids

[Reactions]
- Acetyl-CoA <=> Acetyl phosphate. Acetyl-CoA + Orthophosphate <=> CoA + Acetyl phosphate (R00230, EC 2.3.1.8). Catalysed by phosphate acetyltransferase: B195_018305.
